# Degradation of aromatic compounds - Shewanella sp. LC6
KEGG pathway shen01220
Organism: Shewanella sp. LC6 (Prokaryotes > Bacteria > other Gammaproteobacteria > Alteromonadales)
Genes are placed on KEGG's reference pathway by orthology. The organism may not use every step.
Only part of this genome's gene assignments is listed here.
Class: Pathway map

## Reactions
- Acetaldehyde => Acetyl-CoA. Acetaldehyde + CoA + NAD+ <=> Acetyl-CoA + NADH + H+ (R00228, EC 1.2.1.10). Catalysed by acetaldehyde dehydrogenase / alcohol dehydrogenase: adhE (FJD32_013260).
- 1-Hydroxymethylnaphthalene => 1-Naphthaldehyde. 1-Hydroxymethylnaphthalene + NAD+ <=> 1-Naphthaldehyde + NADH + H+ (R06917, EC 1.1.1.1). Catalysed by acetaldehyde dehydrogenase / alcohol dehydrogenase: adhE.
- (2-Naphthyl)methanol => 2-Naphthaldehyde. (2-Naphthyl)methanol + NAD+ <=> 2-Naphthaldehyde + NADH + H+ (R06927, EC 1.1.1.1). Catalysed by acetaldehyde dehydrogenase / alcohol dehydrogenase: adhE.
